One subsystem of Ruminococcus flavefaciens_17 (mohammadrezazargar/cowmunity1.0), a genome-scale metabolic model of Ruminococcus flavefaciens 17: 6 reactions and 2 genes.
The model file names no subsystems; reactions are grouped by the subsystem or pathway that their identifiers have in BiGG, VMH, KEGG or MetaCyc, so a group may be only a fragment of its pathway.

1. (2R,3S)-3-methylmalate:NAD+ oxidoreductase, EC 1.1.1.85
   NADH + CO2 + 2-Oxobutyrate <-> NAD + D-erythro-3-Methylmalate  (cytosol_0)
   Genes: fig|1030842.4.peg.2027

2. acetyl-CoA:3-methyl-2-oxobutanoate C-acetyltransferase (thioester-hydrolysing, carboxymethyl-forming), EC 2.3.3.13, 4.1.3.12
   H2O + Acetyl-CoA + 3-Methyl-2-oxobutanoate -> CoA + H+ + 2-Isopropylmalate  (cytosol_0)
   Genes: fig|1030842.4.peg.2034

3. 2-Isopropylmalate hydro-lyase, EC 4.2.1.33
   2-Isopropylmalate <-> H2O + 2-Isopropylmaleate  (cytosol_0)

4. 3-Isopropylmalate hydro-lyase, EC 4.2.1.33
   3-Isopropylmalate <-> H2O + 2-Isopropylmaleate  (cytosol_0)

5. 3-Isopropylmalate:NAD+ oxidoreductase, EC 1.1.1.85
   NAD + 3-Isopropylmalate <-> NADH + H+ + 2-isopropyl-3-oxosuccinate  (cytosol_0)
   Genes: fig|1030842.4.peg.2027 or fig|1030842.4.peg.2027

6. 2-Oxo-4-methyl-3-carboxypentanoate decarboxylation
   H+ + 2-isopropyl-3-oxosuccinate -> CO2 + 4MOP  (cytosol_0)
   Genes: fig|1030842.4.peg.2027

Subsystem: Valine, leucine and isoleucine biosynthesis